One subsystem of SRR9274575.asm1 (Gibbons-Lab/2021_microbiome_course_data), a genome-scale metabolic model of an organism or community that the file does not name: 206 reactions and 95 genes (part 2 of 2).
The model file names no subsystems; reactions are grouped by the subsystem or pathway that their identifiers have in BiGG, VMH, KEGG or MetaCyc, so a group may be only a fragment of its pathway.

- ATP [cytosol] + H2O [cytosol] + Ornithine [periplasm] -> ADP [cytosol] + H+ [cytosol] + Ornithine [cytosol] + Phosphate [cytosol]. Ornithine transport via ABC system (periplasm) (EC 3.6.3.21), encoded by k141_26_140 or (k141_26_140 and k141_66_33) or (k141_26_140 and k141_66_32 and k141_66_33) or (k141_14_32 and k141_14_35 and k141_48_85 and k141_66_33).
- ATP [cytosol] + H2O [cytosol] + 1,2-didodecanoyl-sn-glycerol 3-phosphate [cytosol] -> ADP [cytosol] + H+ [cytosol] + 1,2-didodecanoyl-sn-glycerol 3-phosphate [periplasm] + Phosphate [cytosol]. Phosphatidate transport via ABC system (n-C12:0, periplasm), encoded by k141_16_15.
- ATP [cytosol] + H2O [cytosol] + 1,2-ditetradecanoyl-sn-glycerol 3-phosphate [cytosol] -> ADP [cytosol] + H+ [cytosol] + 1,2-ditetradecanoyl-sn-glycerol 3-phosphate [periplasm] + Phosphate [cytosol]. Phosphatidate transport via ABC system (n-C14:0, periplasm), encoded by k141_16_15.
- ATP [cytosol] + H2O [cytosol] + 1,2-ditetradec-7-enoyl-sn-glycerol 3-phosphate [cytosol] -> ADP [cytosol] + H+ [cytosol] + 1,2-ditetradec-7-enoyl-sn-glycerol 3-phosphate [periplasm] + Phosphate [cytosol]. Phosphatidate transport via ABC system (n-C14:1, periplasm), encoded by k141_16_15.
- ATP [cytosol] + H2O [cytosol] + 1,2-dihexadecanoyl-sn-glycerol 3-phosphate [cytosol] -> ADP [cytosol] + H+ [cytosol] + 1,2-dihexadecanoyl-sn-glycerol 3-phosphate [periplasm] + Phosphate [cytosol]. Phosphatidate transport via ABC system (n-C16:0, periplasm), encoded by k141_16_15.
- ATP [cytosol] + H2O [cytosol] + 1,2-dihexadec-9-enoyl-sn-glycerol 3-phosphate [cytosol] -> ADP [cytosol] + H+ [cytosol] + 1,2-dihexadec-9-enoyl-sn-glycerol 3-phosphate [periplasm] + Phosphate [cytosol]. Phosphatidate transport via ABC system (n-C16:1, periplasm), encoded by k141_16_15.
- ATP [cytosol] + H2O [cytosol] + 1,2-dioctadecanoyl-sn-glycerol 3-phosphate [cytosol] -> ADP [cytosol] + H+ [cytosol] + 1,2-dioctadecanoyl-sn-glycerol 3-phosphate [periplasm] + Phosphate [cytosol]. Phosphatidate transport via ABC system (n-C18:0, periplasm), encoded by k141_16_15.
- ATP [cytosol] + H2O [cytosol] + 1,2-dioctadec-11-enoyl-sn-glycerol 3-phosphate [cytosol] -> ADP [cytosol] + H+ [cytosol] + 1,2-dioctadec-11-enoyl-sn-glycerol 3-phosphate [periplasm] + Phosphate [cytosol]. Phosphatidate transport via ABC system (n-C18:1, periplasm), encoded by k141_16_15.
- ATP [cytosol] + H2O [cytosol] + Phosphatidylethanolamine (didodecanoyl, n-C12:0) [cytosol] -> ADP [cytosol] + H+ [cytosol] + Phosphatidylethanolamine (didodecanoyl, n-C12:0) [periplasm] + Phosphate [cytosol]. Phosphatidylethanolamine transport via ABC system (n-C12:0, periplasm), encoded by k141_16_15.
- ATP [cytosol] + H2O [cytosol] + Phosphatidylethanolamine (ditetradecanoyl, n-C14:0) [cytosol] -> ADP [cytosol] + H+ [cytosol] + Phosphatidylethanolamine (ditetradecanoyl, n-C14:0) [periplasm] + Phosphate [cytosol]. Phosphatidylethanolamine transport via ABC system (n-C14:0, periplasm), encoded by k141_16_15.
- ATP [cytosol] + H2O [cytosol] + Phosphatidylethanolamine (ditetradec-7-enoyl, n-C14:1) [cytosol] -> ADP [cytosol] + H+ [cytosol] + Phosphatidylethanolamine (ditetradec-7-enoyl, n-C14:1) [periplasm] + Phosphate [cytosol]. Phosphatidylethanolamine transport via ABC system (n-C14:1, periplasm), encoded by k141_16_15.
- ATP [cytosol] + H2O [cytosol] + Phosphatidylethanolamine (dihexadecanoyl, n-C16:0) [cytosol] -> ADP [cytosol] + H+ [cytosol] + Phosphatidylethanolamine (dihexadecanoyl, n-C16:0) [periplasm] + Phosphate [cytosol]. Phosphatidylethanolamine transport via ABC system (n-C16:0, periplasm), encoded by k141_16_15.
- ATP [cytosol] + H2O [cytosol] + Phosphatidylethanolamine (dihexadec-9enoyl, n-C16:1) [cytosol] -> ADP [cytosol] + H+ [cytosol] + Phosphatidylethanolamine (dihexadec-9enoyl, n-C16:1) [periplasm] + Phosphate [cytosol]. Phosphatidylethanolamine transport via ABC system (n-C16:1, periplasm), encoded by k141_16_15.
- ATP [cytosol] + H2O [cytosol] + Phosphatidylethanolamine (dioctadecanoyl, n-C18:0) [cytosol] -> ADP [cytosol] + H+ [cytosol] + Phosphatidylethanolamine (dioctadecanoyl, n-C18:0) [periplasm] + Phosphate [cytosol]. Phosphatidylethanolamine transport via ABC system (n-C18:0, periplasm), encoded by k141_16_15.
- ATP [cytosol] + H2O [cytosol] + Phosphatidylethanolamine (dioctadec-11-enoyl, n-C18:1) [cytosol] -> ADP [cytosol] + H+ [cytosol] + Phosphatidylethanolamine (dioctadec-11-enoyl, n-C18:1) [periplasm] + Phosphate [cytosol]. Phosphatidylethanolamine transport via ABC system (n-C18:1, periplasm), encoded by k141_16_15.
- ATP [cytosol] + H2O [cytosol] + Phosphatidylglycerol (didodecanoyl, n-C12:0) [cytosol] -> ADP [cytosol] + H+ [cytosol] + Phosphatidylglycerol (didodecanoyl, n-C12:0) [periplasm] + Phosphate [cytosol]. Phosphatidylglycerol transport via ABC system (n-C12:0, periplasm), encoded by k141_16_15.
- ATP [cytosol] + H2O [cytosol] + Phosphatidylglycerol (ditetradecanoyl, n-C14:0) [cytosol] -> ADP [cytosol] + H+ [cytosol] + Phosphatidylglycerol (ditetradecanoyl, n-C14:0) [periplasm] + Phosphate [cytosol]. Phosphatidylglycerol transport via ABC system (n-C14:0, periplasm), encoded by k141_16_15.
- ATP [cytosol] + H2O [cytosol] + Phosphatidylglycerol (ditetradec-7-enoyl, n-C14:1) [cytosol] -> ADP [cytosol] + H+ [cytosol] + Phosphatidylglycerol (ditetradec-7-enoyl, n-C14:1) [periplasm] + Phosphate [cytosol]. Phosphatidylglycerol transport via ABC system (n-C14:1, periplasm), encoded by k141_16_15.
- ATP [cytosol] + H2O [cytosol] + Phosphatidylglycerol (dihexadecanoyl, n-C16:0) [cytosol] -> ADP [cytosol] + H+ [cytosol] + Phosphatidylglycerol (dihexadecanoyl, n-C16:0) [periplasm] + Phosphate [cytosol]. Phosphatidylglycerol transport via ABC system (n-C16:0, periplasm), encoded by k141_16_15.
- ATP [cytosol] + H2O [cytosol] + Phosphatidylglycerol (dihexadec-9-enoyl, n-C16:1) [cytosol] -> ADP [cytosol] + H+ [cytosol] + Phosphatidylglycerol (dihexadec-9-enoyl, n-C16:1) [periplasm] + Phosphate [cytosol]. Phosphatidylglycerol transport via ABC system (n-C16:1, periplasm), encoded by k141_16_15.
- ATP [cytosol] + H2O [cytosol] + Phosphatidylglycerol (dioctadecanoyl, n-C18:0) [cytosol] -> ADP [cytosol] + H+ [cytosol] + Phosphatidylglycerol (dioctadecanoyl, n-C18:0) [periplasm] + Phosphate [cytosol]. Phosphatidylglycerol transport via ABC system (n-C18:0, periplasm), encoded by k141_16_15.
- ATP [cytosol] + H2O [cytosol] + Phosphatidylglycerol (dioctadec-11-enoyl, n-C18:1) [cytosol] -> ADP [cytosol] + H+ [cytosol] + Phosphatidylglycerol (dioctadec-11-enoyl, n-C18:1) [periplasm] + Phosphate [cytosol]. Phosphatidylglycerol transport via ABC system (n-C18:1, periplasm), encoded by k141_16_15.
- ATP [cytosol] + H2O [cytosol] + Phosphatidylglycerophosphate (didodecanoyl, n-C12:0) [cytosol] -> ADP [cytosol] + H+ [cytosol] + Phosphatidylglycerophosphate (didodecanoyl, n-C12:0) [periplasm] + Phosphate [cytosol]. Phosphatidylglycerophosphate transport via ABC system (n-C12:0, periplasm), encoded by k141_16_15.
- ATP [cytosol] + H2O [cytosol] + Phosphatidylglycerophosphate (ditetradecanoyl, n-C14:0) [cytosol] -> ADP [cytosol] + H+ [cytosol] + Phosphatidylglycerophosphate (ditetradecanoyl, n-C14:0) [periplasm] + Phosphate [cytosol]. Phosphatidylglycerophosphate transport via ABC system (n-C14:0, periplasm), encoded by k141_16_15.
- ATP [cytosol] + H2O [cytosol] + Phosphatidylglycerophosphate (ditetradec-7-enoyl, n-C14:1) [cytosol] -> ADP [cytosol] + H+ [cytosol] + Phosphatidylglycerophosphate (ditetradec-7-enoyl, n-C14:1) [periplasm] + Phosphate [cytosol]. Phosphatidylglycerophosphate transport via ABC system (n-C14:1, periplasm), encoded by k141_16_15.
- ATP [cytosol] + H2O [cytosol] + Phosphatidylglycerophosphate (dihexadecanoyl, n-C16:0) [cytosol] -> ADP [cytosol] + H+ [cytosol] + Phosphatidylglycerophosphate (dihexadecanoyl, n-C16:0) [periplasm] + Phosphate [cytosol]. Phosphatidylglycerophosphate transport via ABC system (n-C16:0, periplasm), encoded by k141_16_15.
- ATP [cytosol] + H2O [cytosol] + Phosphatidylglycerophosphate (dihexadec-9-enoyl, n-C16:1) [cytosol] -> ADP [cytosol] + H+ [cytosol] + Phosphatidylglycerophosphate (dihexadec-9-enoyl, n-C16:1) [periplasm] + Phosphate [cytosol]. Phosphatidylglycerophosphate transport via ABC system (n-C16:1, periplasm), encoded by k141_16_15.
- ATP [cytosol] + H2O [cytosol] + Phosphatidylglycerophosphate (dioctadecanoyl, n-C18:0) [cytosol] -> ADP [cytosol] + H+ [cytosol] + Phosphatidylglycerophosphate (dioctadecanoyl, n-C18:0) [periplasm] + Phosphate [cytosol]. Phosphatidylglycerophosphate transport via ABC system (n-C18:0, periplasm), encoded by k141_16_15.
- ATP [cytosol] + H2O [cytosol] + Phosphatidylglycerophosphate (dioctadec-11-enoyl, n-C18:1) [cytosol] -> ADP [cytosol] + H+ [cytosol] + Phosphatidylglycerophosphate (dioctadec-11-enoyl, n-C18:1) [periplasm] + Phosphate [cytosol]. Phosphatidylglycerophosphate transport via ABC system (n-C18:1, periplasm), encoded by k141_16_15.
- H+ [periplasm] + L-Phenylalanine [periplasm] -> H+ [cytosol] + L-Phenylalanine [cytosol]. L-phenylalanine reversible transport via proton symport (periplasm), encoded by k141_16_40.
- Sodium [periplasm] + Propionate (n-C3:0) [periplasm] -> Sodium [cytosol] + Propionate (n-C3:0) [cytosol]. Na+/Propionate symporter (periplasm), encoded by k141_65_56.
- ATP [cytosol] + H2O [cytosol] + L-Proline [periplasm] -> ADP [cytosol] + H+ [cytosol] + Phosphate [cytosol] + L-Proline [cytosol]. L-proline transport via ABC system (periplasm), encoded by k141_26_156 or k141_8_8 or (k141_14_33 and k141_48_82 and k141_48_84) or (k141_19_44 and k141_19_45 and k141_19_46 and k141_19_47).
- H+ [periplasm] + L-Proline [periplasm] -> H+ [cytosol] + L-Proline [cytosol]. L-proline reversible transport via proton symport (periplasm), encoded by k141_16_40 or k141_48_75.
- Sodium [periplasm] + L-Proline [periplasm] -> Sodium [cytosol] + L-Proline [cytosol]. Na+/Proline-L symporter (periplasm), encoded by k141_65_56.
- ATP [cytosol] + H2O [cytosol] + Putrescine [periplasm] -> ADP [cytosol] + H+ [cytosol] + Phosphate [cytosol] + Putrescine [cytosol]. Putrescine transport via ABC system (periplasm) (EC 3.6.3.31), encoded by k141_28_100 or k141_48_14 or k141_62_6 or k141_66_26 or (k141_26_191 and k141_28_100) or (k141_28_100 and k141_5_32).
- H+ [periplasm] + Putrescine [periplasm] -> H+ [cytosol] + Putrescine [cytosol]. Putrescine transport in via proton symport, encoded by k141_26_172.
- Quinate [periplasm] <-> Quinate [cytosol]. Quinate transport (periplasm), no gene assigned.
- H+ [periplasm] + Quinate [periplasm] -> H+ [cytosol] + Quinate [cytosol]. Quinateproton symport transport, encoded by k141_52_59.
- 3 hydroxy 5Z 8Z tetradecedienic acid [periplasm] <-> 3 hydroxy 5Z 8Z tetradecedienic acid [cytosol]. R 3 Hydroxy acid transport diffusion C142   periplasm, no gene assigned.
- ATP [cytosol] + H2O [cytosol] + D-Ribose [periplasm] -> ADP [cytosol] + H+ [cytosol] + Phosphate [cytosol] + D-Ribose [cytosol]. D-ribose transport via ABC system (periplasm) (EC 3.6.3.17), encoded by k141_19_76 or (k141_19_76 and k141_48_97) or (k141_10_10 and k141_16_9 and k141_48_96) or (k141_19_76 and k141_48_94 and k141_48_96) or (k141_48_94 and k141_48_95 and k141_48_96) or (k141_48_94 and k141_48_96 and k141_48_97) or (k141_48_94 and k141_48_95 and k141_48_96 and k141_48_97).
- ATP [cytosol] + H2O [cytosol] + Salmochelin-S4 [cytosol] -> ADP [cytosol] + H+ [cytosol] + Phosphate [cytosol] + Salmochelin-S4 [periplasm]. Salmochelin S4 transport via ABC system periplasm, encoded by k141_16_16.
- H+ [periplasm] + Shikimate [periplasm] -> H+ [cytosol] + Shikimate [cytosol]. Shikimate transport in via proton symport (periplasm), encoded by k141_52_59.
- ATP [cytosol] + H2O [cytosol] + Sulfite [periplasm] -> ADP [cytosol] + H+ [cytosol] + Phosphate [cytosol] + Sulfite [cytosol]. Sulfite transport via ABC system (periplasm), encoded by k141_28_100 or (k141_28_100 and k141_5_32).
- Phosphoenolpyruvate [cytosol] + Sucrose [periplasm] -> Pyruvate [cytosol] + Sucrose 6-phosphate [cytosol]. Sucrose transport via PEP:Pyr  (periplasm), encoded by k141_19_137 or k141_28_49.
- 2 4 6 Trinitrotoluene [periplasm] -> 2 4 6 Trinitrotoluene [cytosol]. Trinitrotoluene transport via diffusion  periplasm to cytosol  irreversible, no gene assigned.
- Phosphoenolpyruvate [cytosol] + Trehalose [periplasm] -> Pyruvate [cytosol] + Alpha,alpha'-Trehalose 6-phosphate [cytosol]. Trehalose transport via PEP:Pyr PTS (periplasm) (EC 2.7.1.69), encoded by k141_28_49.
- H+ [periplasm] + L-Tryptophan [periplasm] -> H+ [cytosol] + L-Tryptophan [cytosol]. L-tryptophan reversible transport via proton symport (periplasm), encoded by k141_16_40.
- H+ [periplasm] + L-Tyrosine [periplasm] -> H+ [cytosol] + L-Tyrosine [cytosol]. L-tyrosine reversible transport via proton symport (periplasm), encoded by k141_16_40.
- 4-Hydroxybenzoate [periplasm] + H+ [periplasm] -> 4-Hydroxybenzoate [cytosol] + H+ [cytosol]. UHBZ1t LPAREN pp RPAREN, encoded by k141_5_81.
- H+ [periplasm] + Urate [periplasm] -> H+ [cytosol] + Urate [cytosol]. Uric acid transporter, encoded by k141_41_80.
- H+ [periplasm] + Uracil [periplasm] -> H+ [cytosol] + Uracil [cytosol]. Uracil transport in via proton symport (periplasm), encoded by k141_41_59 or k141_41_80.
- Urea [periplasm] <-> Urea [cytosol]. Urea transport via facilitate diffusion (periplasm), encoded by k141_28_50.
- H+ [periplasm] + Xanthine [periplasm] -> H+ [cytosol] + Xanthine [cytosol]. Xanthine transport in via proton symport (periplasm), encoded by k141_41_59 or k141_41_80.
- Xanthine [periplasm] <-> Xanthine [cytosol]. Xanthine reversible transport (periplasm), no gene assigned.
- ATP [cytosol] + H2O [cytosol] + D-Xylose [periplasm] -> ADP [cytosol] + H+ [cytosol] + Phosphate [cytosol] + D-Xylose [cytosol]. D-xylose transport via ABC system (periplasm), encoded by (k141_19_75 and k141_19_76) or (k141_19_75 and k141_19_76 and k141_19_77).
- H+ [periplasm] + D-Xylose [periplasm] -> H+ [cytosol] + D-Xylose [cytosol]. D-xylose transport in via proton symport (periplasm), encoded by k141_10_15.
- ATP [cytosol] + H2O [cytosol] + (2R,4S)-2-methyl-2,3,3,4-tetrahydroxytetrahydrofuran [periplasm] -> ADP [cytosol] + H+ [cytosol] + (2R,4S)-2-methyl-2,3,3,4-tetrahydroxytetrahydrofuran [cytosol] + Phosphate [cytosol]. Autoinducer-2 ABC transporter, encoded by k141_39_28 and k141_48_97.
- (2R,4S)-2-methyl-2,3,3,4-tetrahydroxytetrahydrofuran [cytosol] -> (2R,4S)-2-methyl-2,3,3,4-tetrahydroxytetrahydrofuran [periplasm]. Quorum signal AI-2 exporter, no gene assigned.
- Arsenate [periplasm] + H+ [periplasm] -> Arsenate [cytosol] + H+ [cytosol]. Arsenate reversible transport via symport (periplasm), encoded by k141_41_65.
- Arsenate [cytosol] + Sodium [periplasm] -> Arsenate [periplasm] + Sodium [cytosol]. Arsenate transporter via sodium antiport (periplasm), encoded by k141_41_3.
- ATP [cytosol] + Choline [periplasm] + H2O [cytosol] -> ADP [cytosol] + Choline [cytosol] + H+ [cytosol] + Phosphate [cytosol]. Choline transport via ABC system (periplasm), encoded by k141_39_32.
- Choline [cytosol] + H+ [periplasm] -> Choline [periplasm] + H+ [cytosol]. Choline transport via proton antiport (periplasm), no gene assigned.
- Citrate [cytosol] + H+ [periplasm] -> Citrate [periplasm] + H+ [cytosol]. Citrate transport out via proton antiport (periplasm), no gene assigned.
- Citrate [periplasm] + H+ [periplasm] -> Citrate [cytosol] + H+ [cytosol]. Citrate proton symport periplasm, encoded by k141_48_75 or k141_52_59.
- ATP [cytosol] + D-Carnitine [periplasm] + H2O [cytosol] -> ADP [cytosol] + D-Carnitine [cytosol] + H+ [cytosol] + Phosphate [cytosol]. D-carnitine transport via ABC system (periplasm), encoded by k141_8_8.
- D-Carnitine [cytosol] + L-Carnitine [periplasm] -> D-Carnitine [periplasm] + L-Carnitine [cytosol]. L-carnitine/D-carnitine antiporter (periplasm), no gene assigned.
- D-Carnitine [periplasm] + H+ [periplasm] -> D-Carnitine [cytosol] + H+ [cytosol]. D-carnitine outward transport (H+ antiport), encoded by k141_48_75.
- ATP [cytosol] + Chromate [periplasm] + H2O [cytosol] -> ADP [cytosol] + Chromate [cytosol] + H+ [cytosol] + Phosphate [cytosol]. Chromate transport via ABC system (periplasm), encoded by k141_28_100 or (k141_28_100 and k141_5_32).
- Chromate [cytosol] + H+ [periplasm] -> Chromate [periplasm] + H+ [cytosol]. Chromate transport out via proton antiport (cytoplasm to periplasm), no gene assigned.
- ATP [cytosol] + L-Cysteine [cytosol] + H2O [cytosol] -> ADP [cytosol] + L-Cysteine [periplasm] + H+ [cytosol] + Phosphate [cytosol]. L-cysteine export via ABC system (cytoplasm to periplasm) (EC 3.6.3.21), encoded by k141_10_16 or (k141_0_15 and k141_10_16) or (k141_10_16 and k141_16_15).
- ATP [cytosol] + L-Cysteine [periplasm] + H2O [cytosol] -> ADP [cytosol] + L-Cysteine [cytosol] + H+ [cytosol] + Phosphate [cytosol]. L-cysteine uptake via ABC system (periplasm) (EC 3.6.3.21), encoded by (k141_14_32 and k141_14_34 and k141_14_35) or (k141_14_34 and k141_14_35 and k141_66_32).
- D Arabinose [periplasm] + ATP [cytosol] + H2O [cytosol] -> ADP [cytosol] + D Arabinose [cytosol] + H+ [cytosol] + Phosphate [cytosol]. D-arabinose transport via ABC system (periplasm), encoded by k141_19_76 or k141_19_79.
- D Arabinose [cytosol] + H+ [periplasm] -> D Arabinose [periplasm] + H+ [cytosol]. D-arabinose transport via proton antiport (periplasm), no gene assigned.
- D Arabinose [periplasm] + H+ [periplasm] -> D Arabinose [cytosol] + H+ [cytosol]. D-arabinose transport via proton symport (periplasm), encoded by k141_19_138.
- Formate [periplasm] + H+ [periplasm] -> Formate [cytosol] + H+ [cytosol]. Formate transport via proton symport (uptake only, periplasm), encoded by k141_26_51.
- Formate [cytosol] -> Formate [periplasm]. Formate transport via diffusion (cytoplasm to periplasm), encoded by k141_26_51.
- ATP [cytosol] + Glycine betaine [periplasm] + H2O [cytosol] -> ADP [cytosol] + Glycine betaine [cytosol] + H+ [cytosol] + Phosphate [cytosol]. Glycine betaine transport via ABC system (periplasm), encoded by k141_39_32.
- Glycine betaine [cytosol] + H+ [periplasm] -> Glycine betaine [periplasm] + H+ [cytosol]. Glycine betaine transport via proton antiport (periplasm), no gene assigned.
- Glycine betaine [periplasm] + H+ [periplasm] -> Glycine betaine [cytosol] + H+ [cytosol]. Glycine betaine transport via proton symport (periplasm), encoded by k141_48_75.
- Glycine [periplasm] + H+ [periplasm] -> Glycine [cytosol] + H+ [cytosol]. Glycine transport in via proton symport (periplasm), encoded by k141_16_36.
- Glycine [cytosol] <-> Glycine [periplasm]. Glycine transport via facillitated diffusion, encoded by k141_28_50.
- ATP [cytosol] + Reduced glutathione [cytosol] + H2O [cytosol] -> ADP [cytosol] + Reduced glutathione [periplasm] + H+ [cytosol] + Phosphate [cytosol]. Glutathione export via ABC system (cytoplasm to periplasm), encoded by k141_10_16 or k141_16_15 or (k141_0_15 and k141_10_16) or (k141_10_16 and k141_16_15).
- ATP [cytosol] + Reduced glutathione [periplasm] + H2O [cytosol] -> ADP [cytosol] + Reduced glutathione [cytosol] + H+ [cytosol] + Phosphate [cytosol]. Reduced glutathione via ABC system (periplasm), encoded by (k141_5_51 and k141_5_89 and k141_5_90) or (k141_5_51 and k141_5_88 and k141_5_89 and k141_5_90).
- ATP [cytosol] + H2O [cytosol] + L-Isoleucine [periplasm] -> ADP [cytosol] + H+ [cytosol] + L-Isoleucine [cytosol] + Phosphate [cytosol]. L-isoleucine transport via ABC system (periplasm), encoded by (k141_14_33 and k141_48_82 and k141_48_84) or (k141_19_44 and k141_19_45 and k141_19_46 and k141_19_47).
- H+ [periplasm] + L-Isoleucine [cytosol] -> H+ [cytosol] + L-Isoleucine [periplasm]. L-isoleucine transport out via proton antiport (periplasm), encoded by k141_33_10.
- H+ [periplasm] + L-Isoleucine [periplasm] -> H+ [cytosol] + L-Isoleucine [cytosol]. L-isoleucine reversible transport via proton symport (periplasm), encoded by k141_39_8.
- H+ [periplasm] + Lactose [cytosol] -> H+ [cytosol] + Lactose [periplasm]. Lactose transport via proton aniport (periplasm), no gene assigned.
- H+ [periplasm] + Lactose [periplasm] -> H+ [cytosol] + Lactose [cytosol]. Lactose transport via proton symport (periplasm), encoded by k141_14_62.
- ATP [cytosol] + H2O [cytosol] + L-Leucine [periplasm] -> ADP [cytosol] + H+ [cytosol] + L-Leucine [cytosol] + Phosphate [cytosol]. L-leucine transport via ABC system (periplasm), encoded by (k141_14_33 and k141_48_82 and k141_48_84) or (k141_19_44 and k141_19_45 and k141_19_46 and k141_19_47).
- H+ [periplasm] + L-Leucine [cytosol] -> H+ [cytosol] + L-Leucine [periplasm]. L-leucine transport out via proton antiport (periplasm), encoded by k141_33_10.
- H+ [periplasm] + L-Leucine [periplasm] -> H+ [cytosol] + L-Leucine [cytosol]. L-leucine reversible transport via proton symport (periplasm), encoded by k141_39_8.
- ATP [cytosol] + H2O [cytosol] + L-Methionine [periplasm] -> ADP [cytosol] + H+ [cytosol] + L-Methionine [cytosol] + Phosphate [cytosol]. L-methionine transport via ABC system (periplasm), encoded by k141_41_8 or (k141_41_8 and k141_41_9) or (k141_14_33 and k141_48_82 and k141_48_84).
- H+ [periplasm] + L-Methionine [cytosol] -> H+ [cytosol] + L-Methionine [periplasm]. L-methionine tranport out via proton antiport (periplasm), encoded by k141_33_10.
- Manganese [cytosol] -> Manganese [periplasm]. Manganese transport in via permease (no H+), encoded by k141_28_71.
- H+ [periplasm] + Manganese [periplasm] -> H+ [cytosol] + Manganese [cytosol]. Manganese (Mn+2) transport in via proton symport (periplasm), encoded by k141_10_5 or k141_26_63.
- ATP [cytosol] + H2O [cytosol] + Spermidine [periplasm] -> ADP [cytosol] + H+ [cytosol] + Phosphate [cytosol] + Spermidine [cytosol]. Spermidine transport via ABC system (periplasm) (EC 3.6.3.31), encoded by k141_28_100 or k141_62_6 or (k141_26_191 and k141_28_100) or (k141_28_100 and k141_5_32).
- H+ [periplasm] + Spermidine [cytosol] -> H+ [cytosol] + Spermidine [periplasm]. Spermidine transport out via proton antiport (periplasm), no gene assigned.
- ATP [cytosol] + H2O [cytosol] + L-Threonine [periplasm] -> ADP [cytosol] + H+ [cytosol] + Phosphate [cytosol] + L-Threonine [cytosol]. L-threonine transport via ABC system (periplasm), encoded by k141_19_44 and k141_19_45 and k141_19_46 and k141_19_47.
- H+ [periplasm] + L-Threonine [cytosol] -> H+ [cytosol] + L-Threonine [periplasm]. L-threonine efflux transport via proton antiport (periplasm), encoded by k141_33_14.
- ATP [cytosol] + H2O [cytosol] + L-Valine [periplasm] -> ADP [cytosol] + H+ [cytosol] + Phosphate [cytosol] + L-Valine [cytosol]. L-valine transport via ABC system (periplasm), encoded by (k141_14_33 and k141_48_82 and k141_48_84) or (k141_19_44 and k141_19_45 and k141_19_46 and k141_19_47).
- H+ [periplasm] + L-Valine [cytosol] -> H+ [cytosol] + L-Valine [periplasm]. L-valine transport out via proton antiport (periplasm), encoded by k141_33_10.
- H+ [periplasm] + L-Valine [periplasm] -> H+ [cytosol] + L-Valine [cytosol]. L-valine reversible transport via proton symport (periplasm), encoded by k141_39_8.

Subsystem: Transport, Inner Membrane